One subsystem of Path2Models BMID000000140498, a genome-scale metabolic model of Thermus thermophilus (strain HB8 / ATCC 27634 / DSM 579): 30 reactions and 41 genes.
The model assigns no subsystems; reactions are grouped by the KEGG pathway of their KEGG reaction, so a group may be only a fragment of its pathway. Arrows are two-way because the pipeline did not curate directions.

reaction | equation | compartment | EC | gene rule | PMID
L-tyrosine:2-oxoglutarate aminotransferase | 2-oxoglutarate + L-tyrosine zwitterion ⇌ 3-(4-hydroxyphenyl)pyruvate + L-glutamate | intracellular | 2.6.1.1, 2.6.1.5, 2.6.1.57, 2.6.1.9 | aspC or TTH_RS02230 or TTH_RS10315 | -
Prephenate:NAD+ oxidoreductase(decarboxylating) | prephenate + NAD(+) ⇌ NADH(2-) + CO(2) + 3-(4-hydroxyphenyl)pyruvate | intracellular | 1.3.1.12, 1.3.1.43, 1.3.1.52 | TTH_RS04135 or MetaCyc_GH8R_830_MONOMER | -
Prephenate:NADP+ oxidoreductase(decarboxylating) | CO(2) + 3-(4-hydroxyphenyl)pyruvate + NADPH ⇌ NADP(+) + prephenate | intracellular | 1.3.1.13, 1.3.1.43 | TTH_RS04135 or MetaCyc_GH8R_830_MONOMER | -
Shikimate:NADP+ 3-oxidoreductase | H(+) + NADPH + 3-Dehydroshikimate ⇌ NADP(+) + shikimate | intracellular | 1.1.1.25, 1.1.1.282 | aroE or MetaCyc_GH8R_1082_MONOMER | -
ATP:shikimate 3-phosphotransferase | H(+) + 3-phosphoshikimate + ADP ⇌ ATP + shikimate | intracellular | 2.7.1.71 | TTH_RS07015 or MetaCyc_GH8R_1421_MONOMER | -
Shikimate:pyrroloquinoline-quinone 3-oxidoreductase | 3-Dehydroshikimate + pyrroloquinoline quinol(3-) ⇌ pyrroloquinoline quinone + shikimate | intracellular | 1.1.5.8, 1.1.99.25 | aroE | -
shikimate:NAD+ 3-oxidoreductase | H(+) + NADH(2-) + 3-Dehydroshikimate ⇌ shikimate + NAD(+) | intracellular | 1.1.1.-, 1.1.1.25, 1.1.1.282 | aroE | -
L-phenylalanine:NAD+ oxidoreductase (deaminating) | H2O + NAD(+) + L-phenylalanine ⇌ H(+) + NADH(2-) + NH4(+) + keto-phenylpyruvate | intracellular | 1.4.1.20, 1.4.1.9 | aspC or TTH_RS02230 or TTH_RS10315 | -
chorismate pyruvate-lyase (amino-accepting; anthranilate-forming) | H(+) + anthranilate + H2O + pyruvate ⇌ NH4(+) + chorismate(2-) | intracellular | 4.1.3.27 | TTH_RS09355 or trpE | -
5-O-(1-Carboxyvinyl)-3-phosphoshikimate phosphate-lyase (chorismate-forming) | chorismate(2-) + phosphate ⇌ 5-O-(1-carboxylatovinyl)-3-phosphonatoshikimate | intracellular | 4.2.3.5 | aroC or MetaCyc_GH8R_1420_MONOMER | -
Phosphoenolpyruvate:3-phosphoshikimate 5-O-(1-carboxyvinyl)-transferase | 3-phosphoshikimate + phosphoenolpyruvate ⇌ 5-O-(1-carboxylatovinyl)-3-phosphonatoshikimate + phosphate | intracellular | 2.5.1.19 | aroA or MetaCyc_GH8R_478_MONOMER | -
Chorismate pyruvate-lyase (amino-accepting) | H(+) + anthranilate + pyruvate + L-glutamate ⇌ chorismate(2-) + L-glutamine zwitterion | intracellular | 4.1.3.27 | TTH_RS09355 or trpE or MetaCyc_GH8R_1889_MONOMER | -
Chorismate pyruvatemutase | chorismate(2-) ⇌ prephenate | intracellular | 5.4.99.5 | TTH_RS02035 or aroH or MetaCyc_GH8R_409_MONOMER or MetaCyc_GH8R_901_MONOMER | -
prephenate hydro-lyase (decarboxylating; phenylpyruvate-forming) | H(+) + prephenate ⇌ CO(2) + H2O + keto-phenylpyruvate | intracellular | 1.3.1.12, 4.2.1.51, 4.2.1.91 | pheA or MetaCyc_GH8R_1136_MONOMER | -
1-(2-Carboxyphenylamino)-1-deoxy-D-ribulose-5-phosphate carboxy-lyase(cyclizing) | H(+) + 1-(2-carboxylatophenylamino)-1-deoxy-D-ribulose 5-phosphate(3-) ⇌ CO(2) + H2O + (1S,2R)-1-C-(indol-3-yl)glycerol 3-phosphate(2-) | intracellular | 4.1.1.48 | trpC or MetaCyc_GH8R_1196_MONOMER | -
L-serine hydro-lyase [adding 1-C-(indol-3-yl)glycerol 3-phosphate; L-tryptophan and glyceraldehyde-3-phosphate-forming] | H2O + D-glyceraldehyde 3-phosphate + L-tryptophan zwitterion ⇌ L-serine + (1S,2R)-1-C-(indol-3-yl)glycerol 3-phosphate(2-) | intracellular | 4.2.1.20 | trpA or trpB or MetaCyc_GH8R_1126_MONOMER or MetaCyc_GH8R_1127_MONOMER | -
(1S,2R)-1-C-(indol-3-yl)glycerol 3-phosphate D-glyceraldehyde-3-phosphate-lyase | indole + D-glyceraldehyde 3-phosphate ⇌ (1S,2R)-1-C-(indol-3-yl)glycerol 3-phosphate(2-) | intracellular | 4.1.2.8, 4.2.1.20 | trpA or MetaCyc_GH8R_1126_MONOMER or MetaCyc_GH8R_1127_MONOMER | -
L-serine hydro-lyase (adding indole; L-tryptophan-forming) | H2O + L-tryptophan zwitterion ⇌ indole + L-serine | intracellular | 4.2.1.122, 4.2.1.20 | trpB or trpA or MetaCyc_GH8R_1126_MONOMER or MetaCyc_GH8R_1127_MONOMER | -
L-arogenate hydro-lyase (decarboxylating; L-phenylalanine-forming) | H(+) + L-arogenate(1-) ⇌ CO(2) + H2O + L-phenylalanine | intracellular | 4.2.1.51, 4.2.1.91 | pheA | -
L-Phenylalanine:2-oxoglutarate aminotransferase | 2-oxoglutarate + L-phenylalanine ⇌ keto-phenylpyruvate + L-glutamate | intracellular | 2.6.1.1, 2.6.1.24, 2.6.1.42, 2.6.1.5, 2.6.1.57, 2.6.1.58, 2.6.1.60, 2.6.1.7, 2.6.1.9 | TTH_RS02230 or TTH_RS10315 or aspC or MetaCyc_GH8R_49_MONOMER | -
L-Phenylalanine:oxygen oxidoreductase (deaminating) | H2O + dioxygen + L-phenylalanine ⇌ NH4(+) + keto-phenylpyruvate + hydrogen peroxide | intracellular | 1.4.3.2 | aspC or TTH_RS02230 or TTH_RS10315 | -
L-Tyrosine:oxygen oxidoreductase (deaminating) | H(+) + H2O + dioxygen + L-tyrosine zwitterion ⇌ H(+) + NH4(+) + 3-(4-hydroxyphenyl)pyruvate + hydrogen peroxide | intracellular | 1.4.3.2 | aspC or TTH_RS02230 or TTH_RS10315 | -
L-tyrosine:pyruvate aminotransferase | pyruvate + L-tyrosine zwitterion ⇌ 3-(4-hydroxyphenyl)pyruvate + L-alanine zwitterion | intracellular | 2.6.1.58 | aspC or TTH_RS02230 or TTH_RS10315 | -
L-phenylalanine:pyruvate aminotransferase | pyruvate + L-phenylalanine ⇌ keto-phenylpyruvate + L-alanine zwitterion | intracellular | 2.6.1.58 | aspC or TTH_RS02230 or TTH_RS10315 | -
Phosphoenolpyruvate:D-erythrose-4-phosphate C-(1-carboxyvinyl)transferase (phosphate hydrolysing, 2-carboxy-2-oxoethyl-forming) | H2O + D-erythrose 4-phosphate(2-) + phosphoenolpyruvate ⇌ 7-phospho-2-dehydro-3-deoxy-D-arabino-heptonate + phosphate | intracellular | 2.5.1.54, 4.1.2.15 | TTH_RS02035 or aroF or MetaCyc_GH8R_409_MONOMER or MetaCyc_GH8R_831_MONOMER | -
2-Dehydro-3-deoxy-D-arabino-heptonate 7-phosphate phosphate-lyase (cyclyzing) | (-)-3-dehydroquinate + phosphate ⇌ 7-phospho-2-dehydro-3-deoxy-D-arabino-heptonate | intracellular | 4.2.3.4, 4.6.1.3 | TTH_RS07020 or MetaCyc_GH8R_1422_MONOMER | -
N-(5-Phospho-D-ribosyl)anthranilate:pyrophosphate phosphoribosyl-transferase | anthranilate + 5-phosphoribosyl diphosphate ⇌ diphosphate(3-) + N-(5-phosphonato-beta-D-ribosyl)anthranilate | intracellular | 2.4.2.18 | trpD or MetaCyc_GH8R_1887_MONOMER or MetaCyc_GH8R_1888_MONOMER | -
N-(5-Phospho-beta-D-ribosyl)anthranilate ketol-isomerase | N-(5-phosphonato-beta-D-ribosyl)anthranilate ⇌ 1-(2-carboxylatophenylamino)-1-deoxy-D-ribulose 5-phosphate(3-) | intracellular | 5.3.1.24 | TTH_RS00395 or MetaCyc_GH8R_79_MONOMER | -
3-Dehydroquinate hydro-lyase | H2O + 3-Dehydroshikimate ⇌ (-)-3-dehydroquinate | intracellular | 4.2.1.10 | aroQ or MetaCyc_GH8R_1388_MONOMER | -
2-oxopropanal:D-fructose 1,6-bisphosphate glycerone-phosphotransferase | methylglyoxal + D-fructofuranose 1,6-bisphosphate(4-) ⇌ 1-deoxy-D-threo-hexo-2,5-diulose 6-phosphate + D-glyceraldehyde 3-phosphate | intracellular | 2.2.1.11 | MetaCyc_GH8R_1815_MONOMER | -

Subsystem: Phenylalanine, tyrosine and tryptophan biosynthesis